Phenylpropanoid biosynthesis in Bacillus cereus BGSC 6E1
Subsystem of AGORA2 Bacillus cereus BGSC 6E1, a genome-scale metabolic model of Bacillus cereus BGSC 6E1, version 2.01. It holds 4 reactions and 2 genes.

reaction | equation | compartment | EC | gene rule | PMID
Coniferyl aldehyde:NADP oxidoreductase | Coniferaldehyde + Water + Nicotinamide adenine dinucleotide phosphate ⇌ Ferulate + 2 proton + Nicotinamide adenine dinucleotide phosphate - reduced | cytosol | - | WP_000547860.1 or BCERE0004_RS21770 | -
Coniferyl aldehyde:NAD oxidoreductase | Coniferaldehyde + Water + Nicotinamide adenine dinucleotide ⇌ Ferulate + 2 proton + Nicotinamide adenine dinucleotide - reduced | cytosol | - | WP_000547860.1 or BCERE0004_RS21770 | -
sinapoyl aldehyde:NADP oxidoreductase | Water + Nicotinamide adenine dinucleotide phosphate + Sinapaldehyde ⇌ 2 proton + Nicotinamide adenine dinucleotide phosphate - reduced + Sinapate | cytosol | - | BCERE0004_RS21770 or WP_000547860.1 | -
sinapoyl aldehyde:NAD oxidoreductase | Water + Nicotinamide adenine dinucleotide + Sinapaldehyde ⇌ 2 proton + Nicotinamide adenine dinucleotide - reduced + Sinapate | cytosol | - | WP_000547860.1 or BCERE0004_RS21770 | -

Genes: WP_000547860.1, BCERE0004_RS21770